Reactions with no subsystem in an organism or community that the file does not name (part 9 of 14)
Subsystem of pairedModel_1A01_Kbase.sbml_B2R09_Kbase (ashi198/FBA_analysis), a genome-scale metabolic model of an organism or community that the file does not name. It holds 2141 reactions.

1231. L glutamate ferredoxin oxidoreductase transaminating
   2 H plus + 2 Oxoglutarate + L Glutamine + 2 Reducedferredoxin → 2 L Glutamate + 2 Oxidizedferredoxin  (cytosol_0)
   Note: PROTEIN_ASSOCIATION:B2R09.fsa_assembly.RAST.CDS.1258

1232. ATP L glutamate 5 phosphotransferase
   ATP + L Glutamate → ADP + L Glutamyl 5 phosphate  (cytosol_0)
   Note: PROTEIN_ASSOCIATION:B2R09.fsa_assembly.RAST.CDS.3249

1233. L glutamate 5 semialdehyde NADP plus 5 oxidoreductase phosphorylating
   H plus + NADPH + L Glutamyl 5 phosphate → Phosphate + NADP + L Glutamate5 semialdehyde  (cytosol_0)
   Note: PROTEIN_ASSOCIATION:B2R09.fsa_assembly.RAST.CDS.3250

1234. R03314
   L Glutamate5 semialdehyde → H plus + H2O + 1 Pyrroline 5 carboxylate  (cytosol_0)
   Note: PROTEIN_ASSOCIATION:Unknown

1235. protoheme ferro lyase protoporphyrin forming
   Fe2 plus + Protoporphyrin ⇌ 2 H plus + Heme  (cytosol_0)
   Note: PROTEIN_ASSOCIATION:B2R09.fsa_assembly.RAST.CDS.1093

1236. protoheme IX farnesyltransferase
   H2O + Heme + Farnesyldiphosphate → PPi + H plus + hemeO  (cytosol_0)
   Note: PROTEIN_ASSOCIATION:B2R09.fsa_assembly.RAST.CDS.1507

1237. ATP CMP phosphotransferase
   H plus + ATP + CMP ⇌ ADP + CDP  (cytosol_0)
   Note: PROTEIN_ASSOCIATION:B2R09.fsa_assembly.RAST.CDS.435

1238. ATP CDP phosphotransferase
   ATP + CDP ⇌ ADP + CTP  (cytosol_0)
   Note: PROTEIN_ASSOCIATION:B2R09.fsa_assembly.RAST.CDS.3055

1239. 4 Phosphopantothenate L cysteine ligase
   L Cysteine + CTP + 4 phosphopantothenate → PPi + 2 H plus + CMP + R 4 Phosphopantothenoyl L cysteine  (cytosol_0)
   Note: PROTEIN_ASSOCIATION:B2R09.fsa_assembly.RAST.CDS.1465

1240. 7 methyl trans oct 2 enoyl ACP NAD plus oxidoreductase A specific
   H plus + NADH + 7 methyl trans oct 2 enoyl ACP → NAD + 7 methyl octanoyl ACP  (cytosol_0)
   Note: PROTEIN_ASSOCIATION:(B2R09.fsa_assembly.RAST.CDS.2858 or B2R09.fsa_assembly.RAST.CDS.3514)

1241. R05219
   H2O + S Adenosyl L methionine + Precorrin 5 ⇌ 2 H plus + S Adenosyl homocysteine + Acetate + Precorrin 6A  (cytosol_0)
   Note: PROTEIN_ASSOCIATION:B2R09.fsa_assembly.RAST.CDS.2267

1242. S adenosyl L methionine precorrin 4 C20 methyltransferase
   S Adenosyl L methionine + Precorrin 2 ⇌ H plus + S Adenosyl homocysteine + Precorrin 3A  (cytosol_0)
   Note: PROTEIN_ASSOCIATION:B2R09.fsa_assembly.RAST.CDS.2258

1243. R05614
   S Adenosyl L methionine + 2 Octaprenyl 3 methyl 5 hydroxy 6 methoxy 1 4 benzoquinone ⇌ H plus + S Adenosyl homocysteine + Ubiquinone 8  (cytosol_0)
   Note: PROTEIN_ASSOCIATION:(B2R09.fsa_assembly.RAST.CDS.1087 or B2R09.fsa_assembly.RAST.CDS.1087)

1244. 5 demethylubiquinone 8 methyltransferase
   S Adenosyl L methionine + 2 Octaprenyl 3 methyl 5 hydroxy 6 methoxy 1 4 benzoquinol ⇌ H plus + S Adenosyl homocysteine + Ubiquinol 8  (cytosol_0)
   Note: PROTEIN_ASSOCIATION:B2R09.fsa_assembly.RAST.CDS.1087

1245. S adenosyl L methionine uroporphyrinogen III C methyltransferase
   S Adenosyl L methionine + UroporphyrinogenIII ⇌ H plus + S Adenosyl homocysteine + Precorrin 1  (cytosol_0)
   Note: PROTEIN_ASSOCIATION:(B2R09.fsa_assembly.RAST.CDS.2265 or B2R09.fsa_assembly.RAST.CDS.3327)

1246. 2 OCTAPRENYL METHOXY BENZOQ METH RXNc
   S Adenosyl L methionine + 2 Octaprenyl 6 methoxy 1 4 benzoquinol ⇌ H plus + S Adenosyl homocysteine + 2 Octaprenyl3 methyl 6 methoxy 1 4 benzoquinol  (cytosol_0)
   Note: PROTEIN_ASSOCIATION:B2R09.fsa_assembly.RAST.CDS.951

1247. S adenosyl L methionine precorrin 4 C11 methyltransferase
   S Adenosyl L methionine + Precorrin 4 ⇌ H plus + Precorrin 5 + S Adenosyl homocysteine  (cytosol_0)
   Note: PROTEIN_ASSOCIATION:B2R09.fsa_assembly.RAST.CDS.2263

1248. S adenosyl L methionine precorrin 3B C17 methyltransferase
   S Adenosyl L methionine + Precorrin 3B ⇌ 2 H plus + S Adenosyl homocysteine + Precorrin 4  (cytosol_0)
   Note: PROTEIN_ASSOCIATION:B2R09.fsa_assembly.RAST.CDS.2259

1249. S adenosyl L methionine precorrin 1 C methyltransferase
   S Adenosyl L methionine + Precorrin 1 ⇌ S Adenosyl homocysteine + Precorrin 2  (cytosol_0)
   Note: PROTEIN_ASSOCIATION:(B2R09.fsa_assembly.RAST.CDS.3327 or B2R09.fsa_assembly.RAST.CDS.2265)

1250. S Adenosyl L homocysteine hydrolase
   H2O + S Adenosyl homocysteine ⇌ Homocysteine + Adenosine  (cytosol_0)
   Note: PROTEIN_ASSOCIATION:B2R09.fsa_assembly.RAST.CDS.1153

1251. L Serine hydro lyase adding homocysteine
   L Serine + Homocysteine ⇌ H2O + Cystathionine  (cytosol_0)
   Note: PROTEIN_ASSOCIATION:B2R09.fsa_assembly.RAST.CDS.734

1252. R02508
   H plus + Succinate + Cystathionine ⇌ L Cysteine + O Succinyl L homoserine  (cytosol_0)
   Note: PROTEIN_ASSOCIATION:B2R09.fsa_assembly.RAST.CDS.425

1253. 4 Phosphopantothenate L cysteine ligase
   ATP + L Cysteine + 4 phosphopantothenate → PPi + 2 H plus + AMP + R 4 Phosphopantothenoyl L cysteine  (cytosol_0)
   Note: PROTEIN_ASSOCIATION:B2R09.fsa_assembly.RAST.CDS.1465

1254. N Carbamoyl beta alanine amidohydrolase
   2 H plus + H2O + 3 Ureidopropanoate → CO2 + NH3 + beta Alanine  (cytosol_0)
   Note: PROTEIN_ASSOCIATION:B2R09.fsa_assembly.RAST.CDS.2454

1255. L Alanine 3 oxopropanoate aminotransferase
   3 Oxopropanoate + L Alanine ⇌ beta Alanine + Pyruvate  (cytosol_0)
   Note: PROTEIN_ASSOCIATION:(B2R09.fsa_assembly.RAST.CDS.2559 or B2R09.fsa_assembly.RAST.CDS.2134)

1256. UTP pyruvate 2 O phosphotransferase
   Pyruvate + UTP → H plus + UDP + Phosphoenolpyruvate  (cytosol_0)
   Note: PROTEIN_ASSOCIATION:B2R09.fsa_assembly.RAST.CDS.1409

1257. Phosphoenolpyruvate 3 phosphoshikimate 5 O 1 carboxyvinyl transferase
   Phosphoenolpyruvate + 3 phosphoshikimate ⇌ Phosphate + 5 O 1 Carboxyvinyl 3 phosphoshikimate  (cytosol_0)
   Note: PROTEIN_ASSOCIATION:(B2R09.fsa_assembly.RAST.CDS.1390 or B2R09.fsa_assembly.RAST.CDS.2007)

1258. 5 O 1 Carboxyvinyl 3 phosphoshikimate phosphate lyase chorismate forming
   5 O 1 Carboxyvinyl 3 phosphoshikimate → Phosphate + Chorismate  (cytosol_0)
   Note: PROTEIN_ASSOCIATION:B2R09.fsa_assembly.RAST.CDS.1048

1259. Chorismate pyruvate lyase amino accepting
   L Glutamine + Chorismate → H plus + L Glutamate + Pyruvate + Anthranilate  (cytosol_0)
   Note: PROTEIN_ASSOCIATION:(B2R09.fsa_assembly.RAST.CDS.3522 and B2R09.fsa_assembly.RAST.CDS.3519)

1260. L Aspartate 4 semialdehyde hydro lyase adding pyruvate and cyclizing
   Pyruvate + L Aspartate4 semialdehyde → H plus + 2 H2O + Dihydrodipicolinate  (cytosol_0)
   Note: PROTEIN_ASSOCIATION:B2R09.fsa_assembly.RAST.CDS.1348

1261. ATP dCMP phosphotransferase
   H plus + ATP + dCMP ⇌ ADP + dCDP  (cytosol_0)
   Note: PROTEIN_ASSOCIATION:B2R09.fsa_assembly.RAST.CDS.435

1262. ATP dCDP phosphotransferase
   ATP + dCDP ⇌ ADP + dCTP  (cytosol_0)
   Note: PROTEIN_ASSOCIATION:B2R09.fsa_assembly.RAST.CDS.3055

1263. dCTP aminohydrolase
   H plus + dCTP + H2O → NH3 + dUTP  (cytosol_0)
   Note: PROTEIN_ASSOCIATION:B2R09.fsa_assembly.RAST.CDS.3190

1264. ATP dUDP phosphotransferase
   ATP + dUDP ⇌ ADP + dUTP  (cytosol_0)
   Note: PROTEIN_ASSOCIATION:B2R09.fsa_assembly.RAST.CDS.3055

1265. dUTP nucleotidohydrolase
   H2O + dUTP → PPi + 2 H plus + dUMP  (cytosol_0)
   Note: PROTEIN_ASSOCIATION:B2R09.fsa_assembly.RAST.CDS.1464

1266. UDP glucose NAD plus 6 oxidoreductase
   2 NAD + H2O + UDP glucose ⇌ 3 H plus + 2 NADH + UDPglucuronate  (cytosol_0)
   Note: PROTEIN_ASSOCIATION:B2R09.fsa_assembly.RAST.CDS.1190

1267. 4 hydroxybenzoate NADPH oxygen oxidoreductase 3 hydroxylating
   H plus + NADPH + O2 + 4 Hydroxybenzoate → H2O + NADP + Protocatechuate  (cytosol_0)
   Note: PROTEIN_ASSOCIATION:B2R09.fsa_assembly.RAST.CDS.479

1268. Protocatechuate oxygen 3 4 oxidoreductase decyclizing
   O2 + Protocatechuate → 2 H plus + 3 Carboxy cis cis muconate  (cytosol_0)
   Note: PROTEIN_ASSOCIATION:(B2R09.fsa_assembly.RAST.CDS.475 or B2R09.fsa_assembly.RAST.CDS.476)

1269. Lysophospholipase L1 2 acylglycerophosphoethanolamine n C16 1 periplasm
   H2O + 1 Acyl sn glycero 3 phosphoethanolamine hexadec 9 enoyl ⇌ H plus + Glycerophosphoethanolamine + hexadecenoate  (cytosol_0)
   Note: PROTEIN_ASSOCIATION:B2R09.fsa_assembly.RAST.CDS.3007

1270. Uroporphyrinogen I carboxy lyase
   4 H plus + UroporphyrinogenI → 4 CO2 + CoproporphyrinogenI  (cytosol_0)
   Note: PROTEIN_ASSOCIATION:B2R09.fsa_assembly.RAST.CDS.650

1271. 1 5 Phosphoribosyl 5 amino 4 imidazolecarboxamide pyrophosphate phosphoribosyltransferase
   PPi + H plus + AICAR ⇌ PRPP + 5 Amino 4 imidazolecarboxyamide  (cytosol_0)
   Note: PROTEIN_ASSOCIATION:B2R09.fsa_assembly.RAST.CDS.82

1272. 1 5 phospho D ribosyl ATP diphosphate phospho alpha D ribosyl transferase
   ATP + PRPP → PPi + H plus + Phosphoribosyl ATP  (cytosol_0)
   Note: PROTEIN_ASSOCIATION:(B2R09.fsa_assembly.RAST.CDS.2381 or B2R09.fsa_assembly.RAST.CDS.2380)

1273. 1 tetradecanoyl sn glycerol 3 phosphate O acyltransferase n C14 0
   H plus + Myristoyl ACP + 1 tetradecanoyl sn glycerol 3 phosphate → ACP + 1 2 ditetradecanoyl sn glycerol 3 phosphate  (cytosol_0)
   Note: PROTEIN_ASSOCIATION:B2R09.fsa_assembly.RAST.CDS.3254

1274. Acyl carrier protein acetyltransferase
   CoA + Myristoyl ACP ⇌ Myristoyl CoA + ACP  (cytosol_0)
   Note: PROTEIN_ASSOCIATION:(B2R09.fsa_assembly.RAST.CDS.3075 or B2R09.fsa_assembly.RAST.CDS.140)

1275. myristoyl CoA acetylCoA C myristoyltransferase
   Acetyl CoA + Myristoyl CoA ⇌ CoA + 3 Oxopalmitoyl CoA  (cytosol_0)
   Note: PROTEIN_ASSOCIATION:(B2R09.fsa_assembly.RAST.CDS.325 or B2R09.fsa_assembly.RAST.CDS.1698 or B2R09.fsa_assembly.RAST.CDS.1297 or B2R09.fsa_assembly.RAST.CDS.2694 or B2R09.fsa_assembly.RAST.CDS.726 or B2R09.fsa_assembly.RAST.CDS.1588 or B2R09.fsa_assembly.RAST.CDS.1158)

1276. Tetradecanoyl CoA acceptor 2 3 oxidoreductase
   H plus + Myristoyl CoA + FAD ⇌ FADH2 + 2E Tetradecenoyl CoA  (cytosol_0)
   Note: PROTEIN_ASSOCIATION:(B2R09.fsa_assembly.RAST.CDS.1820 or B2R09.fsa_assembly.RAST.CDS.1593 or B2R09.fsa_assembly.RAST.CDS.2700 or B2R09.fsa_assembly.RAST.CDS.1702)

1277. S 3 Hydroxytetradecanoyl CoA hydro lyase
   S 3 Hydroxytetradecanoyl CoA ⇌ H2O + 2E Tetradecenoyl CoA  (cytosol_0)
   Note: PROTEIN_ASSOCIATION:((B2R09.fsa_assembly.RAST.CDS.1707 or B2R09.fsa_assembly.RAST.CDS.3206 or B2R09.fsa_assembly.RAST.CDS.3531 or B2R09.fsa_assembly.RAST.CDS.131 or B2R09.fsa_assembly.RAST.CDS.1587 or B2R09.fsa_assembly.RAST.CDS.1828 or B2R09.fsa_assembly.RAST.CDS.1703) or B2R09.fsa_assembly.RAST.CDS.949)

1278. stearyl ACP acyl carrier protein transferase
   H plus + CoA + Octodecanoyl ACP ⇌ ACP + strcoa  (cytosol_0)
   Note: PROTEIN_ASSOCIATION:(B2R09.fsa_assembly.RAST.CDS.3075 or B2R09.fsa_assembly.RAST.CDS.140)

1279. acyl acyl carrier protein synthetase n C16 1
   ATP + ACP + hexadecenoate → PPi + 2 H plus + AMP + Hexadecenoyl ACP  (cytosol_0)
   Note: PROTEIN_ASSOCIATION:(B2R09.fsa_assembly.RAST.CDS.142 or B2R09.fsa_assembly.RAST.CDS.3231)

1280. 15 methyl trans hexa dec 2 enoyl ACP NAD plus oxidoreductase A specific
   H plus + NADH + 15 methyl trans hexa dec 2 enoyl ACP → NAD + 15 methyl hexa decanoyl ACP  (cytosol_0)
   Note: PROTEIN_ASSOCIATION:(B2R09.fsa_assembly.RAST.CDS.2858 or B2R09.fsa_assembly.RAST.CDS.3514)

1281. Creatinine iminohydrolase
   H plus + H2O + Creatinine ⇌ NH3 + N Methylhydantoin  (cytosol_0)
   Note: PROTEIN_ASSOCIATION:(B2R09.fsa_assembly.RAST.CDS.1150 or B2R09.fsa_assembly.RAST.CDS.537)

1282. N Methylimidazolidine 2 4 dione amidohydrolase ATP hydrolysing
   ATP + 2 H2O + N Methylhydantoin → 2 H plus + ADP + Phosphate + N Carbamoylsarcosine  (cytosol_0)
   Note: PROTEIN_ASSOCIATION:(B2R09.fsa_assembly.RAST.CDS.2615 or B2R09.fsa_assembly.RAST.CDS.2616)

1283. 2 phenylacetamide amidohydrolase
   H plus + H2O + 2 Phenylacetamide ⇌ NH3 + PACT  (cytosol_0)
   Note: PROTEIN_ASSOCIATION:B2R09.fsa_assembly.RAST.CDS.1089

1284. S hydroxymethylglutathione dehydrogenase
   NAD + S Hydroxymethylglutathione ⇌ H plus + NADH + S Formylglutathione  (cytosol_0)
   Note: PROTEIN_ASSOCIATION:(B2R09.fsa_assembly.RAST.CDS.1353 or B2R09.fsa_assembly.RAST.CDS.2656)

1285. orotidine 5 phosphate carboxy lyase UMP forming
   H plus + Orotidylic acid → CO2 + UMP  (cytosol_0)
   Note: PROTEIN_ASSOCIATION:B2R09.fsa_assembly.RAST.CDS.1208

1286. UDPMurAcoyl L Ala D gamma Glu L Lys D Ala D Ala undecaprenyl phosphate phospho N acetylmuramoyl pentapeptide transferase
   Undecaprenylphosphate + UDPMurAcoyl L Ala D gamma Glu L Lys D Ala D Ala ⇌ UMP + MurAcoyl L Ala D gamma Glu L Lys D Ala D Ala diphospho undecaprenol  (cytosol_0)
   Note: PROTEIN_ASSOCIATION:B2R09.fsa_assembly.RAST.CDS.2990

1287. Uridine 5 monophosphate phosphohydrolase
   H2O + UMP → Phosphate + Uridine  (cytosol_0)
   Note: PROTEIN_ASSOCIATION:(B2R09.fsa_assembly.RAST.CDS.3297 or (B2R09.fsa_assembly.RAST.CDS.2907 or B2R09.fsa_assembly.RAST.CDS.3455))

1288. ATP UMP phosphotransferase
   H plus + ATP + UMP ⇌ ADP + UDP  (cytosol_0)
   Note: PROTEIN_ASSOCIATION:B2R09.fsa_assembly.RAST.CDS.3479

1289. UDP N acetylmuramoyl L alanyl gamma D glutamyl meso 2 6 diaminopimeloyl D alanyl D alanine undecaprenyl phosphate phospho N acetylmuramoyl pentapeptide transferase
   Undecaprenylphosphate + UDP N acetylmuramoyl L alanyl D glutamyl 6 carboxy L lysyl D alanyl D alanine ⇌ Undecaprenyl diphospho N acetylmuramoyl L alanyl D glutamyl meso 2 6 diaminopimeloyl D alanyl D alanine + UMP  (cytosol_0)
   Note: PROTEIN_ASSOCIATION:B2R09.fsa_assembly.RAST.CDS.2990

1290. UDP N acetyl D glucosamine undecaprenyl diphospho N acetylmuramoyl L alanyl gamma D glutamyl meso 2 6 diaminopimeloyl D alanyl D alanine 4 beta N acetylglucosaminlytransferase
   UDP N acetylglucosamine + Undecaprenyl diphospho N acetylmuramoyl L alanyl D glutamyl meso 2 6 diaminopimeloyl D alanyl D alanine ⇌ UDP + Undecaprenyl diphospho N acetylmuramoyl N acetylglucosamine L ala D glu meso 2 6 diaminopimeloyl D ala D ala  (cytosol_0)
   Note: PROTEIN_ASSOCIATION:B2R09.fsa_assembly.RAST.CDS.2889

1291. Undecaprenyl diphospho N acetylmuramoyl N acetylglucosamine
   ATP + Undecaprenyl diphospho N acetylmuramoyl N acetylglucosamine L ala D glu meso 2 6 diaminopimeloyl D ala D ala + NH3 → H plus + ADP + Phosphate + Undecaprenyl diphospho N acetylmuramoyl N acetylglucosamine L alanyl D glutaminyl meso 2 6 diaminopimeloyl D alanyl D alanine  (cytosol_0)
   Note: PROTEIN_ASSOCIATION:B2R09.fsa_assembly.RAST.CDS.859

1292. Lysophospholipase L2 2 acylglycerophosphotidate n C12 0
   H2O + 2 dodecanoyl sn glycerol 3 phosphate ⇌ 2 H plus + Glycerol 3 phosphate + ddca  (cytosol_0)
   Note: PROTEIN_ASSOCIATION:B2R09.fsa_assembly.RAST.CDS.3007

1293. 5 methyltetrahydrofolate NADP plus oxidoreductase
   NADP + 5 Methyltetrahydrofolate ⇌ H plus + NADPH + 5 10 Methylenetetrahydrofolate  (cytosol_0)
   Note: PROTEIN_ASSOCIATION:(B2R09.fsa_assembly.RAST.CDS.1968 or B2R09.fsa_assembly.RAST.CDS.3457)

1294. Cytosine aminohydrolase
   H plus + H2O + Cytosine → NH3 + Uracil  (cytosol_0)
   Note: PROTEIN_ASSOCIATION:(B2R09.fsa_assembly.RAST.CDS.537 or B2R09.fsa_assembly.RAST.CDS.1150)

1295. 5 6 Dihydrouracil NAD plus oxidoreductase
   NAD + Hydrouracil ⇌ H plus + NADH + Uracil  (cytosol_0)
   Note: PROTEIN_ASSOCIATION:(B2R09.fsa_assembly.RAST.CDS.2457 or B2R09.fsa_assembly.RAST.CDS.2458)

1296. hypoxanthine NAD plus oxidoreductase
   NAD + H2O + HYXN ⇌ H plus + NADH + XAN  (cytosol_0)
   Note: PROTEIN_ASSOCIATION:((B2R09.fsa_assembly.RAST.CDS.3503 or B2R09.fsa_assembly.RAST.CDS.2626) or (B2R09.fsa_assembly.RAST.CDS.3504 or B2R09.fsa_assembly.RAST.CDS.2628) or (B2R09.fsa_assembly.RAST.CDS.2627 or B2R09.fsa_assembly.RAST.CDS.3503))

1297. Lysophospholipase L1 2 acylglycerophosphotidate n C12 0 periplasm
   H2O + 1 dodecanoyl sn glycerol 3 phosphate ⇌ H plus + Glycerol 3 phosphate + ddca  (cytosol_0)
   Note: PROTEIN_ASSOCIATION:B2R09.fsa_assembly.RAST.CDS.3007

1298. Lysophospholipase L2 2 acylglycerophosphotidate n C18 1
   H2O + 2 octadec 11 enoyl sn glycerol 3 phosphate ⇌ 2 H plus + Glycerol 3 phosphate + octadecenoate  (cytosol_0)
   Note: PROTEIN_ASSOCIATION:B2R09.fsa_assembly.RAST.CDS.3007

1299. 6 methyl trans oct 2 enoyl ACP NAD plus oxidoreductase A specific
   H plus + NADH + 6 methyl trans oct 2 enoyl ACP → NAD + 6 methyl octanoyl ACP  (cytosol_0)
   Note: PROTEIN_ASSOCIATION:(B2R09.fsa_assembly.RAST.CDS.3514 or B2R09.fsa_assembly.RAST.CDS.2858)

1300. adenosine 3 5 phosphate 5 nucleotidohydrolase
   H2O + cAMP ⇌ H plus + AMP  (cytosol_0)
   Note: PROTEIN_ASSOCIATION:(B2R09.fsa_assembly.RAST.CDS.2756 or B2R09.fsa_assembly.RAST.CDS.2757)

1301. Octanoyl CoA oxygen 2 oxidoreductase
   H plus + FAD + Octanoyl CoA ⇌ FADH2 + 2E Octenoyl CoA  (cytosol_0)
   Note: PROTEIN_ASSOCIATION:(B2R09.fsa_assembly.RAST.CDS.1702 or B2R09.fsa_assembly.RAST.CDS.1820 or B2R09.fsa_assembly.RAST.CDS.2700 or B2R09.fsa_assembly.RAST.CDS.1593)

1302. S Hydroxyoctanoyl CoA hydro lyase
   S Hydroxyoctanoyl CoA ⇌ H2O + 2E Octenoyl CoA  (cytosol_0)
   Note: PROTEIN_ASSOCIATION:((B2R09.fsa_assembly.RAST.CDS.1707 or B2R09.fsa_assembly.RAST.CDS.3206 or B2R09.fsa_assembly.RAST.CDS.3531 or B2R09.fsa_assembly.RAST.CDS.131 or B2R09.fsa_assembly.RAST.CDS.1703 or B2R09.fsa_assembly.RAST.CDS.1828 or B2R09.fsa_assembly.RAST.CDS.1587) or B2R09.fsa_assembly.RAST.CDS.949)

1303. hexanoyl acyl carrier protein malonyl acyl carrier protein C acyltransferase decarboxylating
   H plus + Malonyl acyl carrierprotein + Hexanoyl ACP → CO2 + ACP + 3 oxooctanoyl acp  (cytosol_0)
   Note: PROTEIN_ASSOCIATION:(B2R09.fsa_assembly.RAST.CDS.2857 or B2R09.fsa_assembly.RAST.CDS.144)

1304. 3R 3 Hydroxyoctanoyl acyl carrier protein NADP plus oxidoreductase
   NADP + R 3 Hydroxyoctanoyl acyl carrier protein ⇌ H plus + NADPH + 3 oxooctanoyl acp  (cytosol_0)
   Note: PROTEIN_ASSOCIATION:B2R09.fsa_assembly.RAST.CDS.141

1305. Lysophospholipase L2 2 acylglycerophosphoethanolamine n C12 0
   H2O + 2 Acyl sn glycero 3 phosphoethanolamine dodecanoyl ⇌ H plus + Glycerophosphoethanolamine + ddca  (cytosol_0)
   Note: PROTEIN_ASSOCIATION:B2R09.fsa_assembly.RAST.CDS.3007

1306. carbamate hydro lyase
   2 H plus + Carbamate → CO2 + NH3  (cytosol_0)
   Note: PROTEIN_ASSOCIATION:Unknown

1307. 12 methyl trans tetra dec 2 enoyl ACP NAD plus oxidoreductase A specific
   H plus + NADH + 12 methyl trans tetra dec 2 enoyl ACP → NAD + 12 methyl tetra decanoyl ACP  (cytosol_0)
   Note: PROTEIN_ASSOCIATION:(B2R09.fsa_assembly.RAST.CDS.2858 or B2R09.fsa_assembly.RAST.CDS.3514)

1308. ATP AMP phosphotransferase
   H plus + ATP + AMP ⇌ 2 ADP  (cytosol_0)
   Note: PROTEIN_ASSOCIATION:B2R09.fsa_assembly.RAST.CDS.30

1309. Dodecanoyl acyl carrier protein malonyl CoA C acyltransferasedecarboxylating oxoacyl and enoyl reducing
   2 H plus + NADH + 2E Dodecenoyl acp → NAD + Dodecanoyl ACP  (cytosol_0)
   Note: PROTEIN_ASSOCIATION:(B2R09.fsa_assembly.RAST.CDS.2858 or B2R09.fsa_assembly.RAST.CDS.3514)

1310. dodecanoyl acyl carrier protein malonyl acyl carrier protein C acyltransferase decarboxylating
   Malonyl acyl carrierprotein + Dodecanoyl ACP → CO2 + ACP + 3 oxotetradecanoyl acp  (cytosol_0)
   Note: PROTEIN_ASSOCIATION:(B2R09.fsa_assembly.RAST.CDS.2857 or B2R09.fsa_assembly.RAST.CDS.144)

1311. 3R 3 Hydroxytetradecanoyl acyl carrier protein NADP plus oxidoreductase
   NADP + HMA ⇌ NADPH + 3 oxotetradecanoyl acp  (cytosol_0)
   Note: PROTEIN_ASSOCIATION:B2R09.fsa_assembly.RAST.CDS.141

1312. Acyl carrier protein acetyltransferase
   H plus + CoA + hexadecanoyl acp ⇌ ACP + Palmitoyl CoA  (cytosol_0)
   Note: PROTEIN_ASSOCIATION:(B2R09.fsa_assembly.RAST.CDS.140 or B2R09.fsa_assembly.RAST.CDS.3075)

1313. Palmitoyl CoA oxygen 2 oxidoreductase
   H plus + FAD + Palmitoyl CoA ⇌ FADH2 + 2E Hexadecenoyl CoA  (cytosol_0)
   Note: PROTEIN_ASSOCIATION:(B2R09.fsa_assembly.RAST.CDS.1702 or B2R09.fsa_assembly.RAST.CDS.1820 or B2R09.fsa_assembly.RAST.CDS.2700 or B2R09.fsa_assembly.RAST.CDS.1593)

1314. S 3 Hydroxyhexadecanoyl CoA hydro lyase
   S 3 Hydroxyhexadecanoyl CoA ⇌ H2O + 2E Hexadecenoyl CoA  (cytosol_0)
   Note: PROTEIN_ASSOCIATION:((B2R09.fsa_assembly.RAST.CDS.1707 or B2R09.fsa_assembly.RAST.CDS.3206 or B2R09.fsa_assembly.RAST.CDS.3531 or B2R09.fsa_assembly.RAST.CDS.131 or B2R09.fsa_assembly.RAST.CDS.1703 or B2R09.fsa_assembly.RAST.CDS.1828 or B2R09.fsa_assembly.RAST.CDS.1587) or B2R09.fsa_assembly.RAST.CDS.949)

1315. Malonyl CoA acyl carrier protein S malonyltransferase
   H plus + ACP + Malonyl CoA ⇌ CoA + Malonyl acyl carrierprotein  (cytosol_0)
   Note: PROTEIN_ASSOCIATION:((B2R09.fsa_assembly.RAST.CDS.140 or B2R09.fsa_assembly.RAST.CDS.3075) or (B2R09.fsa_assembly.RAST.CDS.3231 or B2R09.fsa_assembly.RAST.CDS.142))

1316. butyryl acyl carrier protein malonyl acyl carrier protein C acyltransferase decarboxylating
   Butyryl ACP + Malonyl acyl carrierprotein → CO2 + ACP + 3 Oxohexanoyl acp  (cytosol_0)
   Note: PROTEIN_ASSOCIATION:(B2R09.fsa_assembly.RAST.CDS.2857 or B2R09.fsa_assembly.RAST.CDS.144)

1317. 3R 3 Hydroxyhexanoyl acyl carrier protein NADP plus oxidoreductase
   NADP + D 3 Hydroxyhexanoyl acp ⇌ NADPH + 3 Oxohexanoyl acp  (cytosol_0)
   Note: PROTEIN_ASSOCIATION:B2R09.fsa_assembly.RAST.CDS.141

1318. CoA apo acyl carrier protein pantetheinephosphotransferase
   CoA + apo ACP ⇌ ACP + Adenosine 3 5 bisphosphate  (cytosol_0)
   Note: PROTEIN_ASSOCIATION:B2R09.fsa_assembly.RAST.CDS.2491

1319. Adenosine 3 5 bisphosphate 3 phosphohydrolase
   H2O + Adenosine 3 5 bisphosphate → Phosphate + AMP  (cytosol_0)
   Note: PROTEIN_ASSOCIATION:B2R09.fsa_assembly.RAST.CDS.1184

1320. laurate acyl carrier protein ligase
   ATP + ACP + ddca → PPi + H plus + AMP + Dodecanoyl ACP  (cytosol_0)
   Note: PROTEIN_ASSOCIATION:(B2R09.fsa_assembly.RAST.CDS.142 or B2R09.fsa_assembly.RAST.CDS.3231)

1321. ATP cobIyrinic acid a c diamide Cobeta adenosyltransferase
   H plus + ATP + CobIyrinate diamide → Triphosphate + Adenosyl cobyrinate diamide  (cytosol_0)
   Note: PROTEIN_ASSOCIATION:(B2R09.fsa_assembly.RAST.CDS.1986 or B2R09.fsa_assembly.RAST.CDS.80)

1322. dGTP triphosphohydrolase
   H2O + dGTP ⇌ Triphosphate + Deoxyguanosine  (cytosol_0)
   Note: PROTEIN_ASSOCIATION:B2R09.fsa_assembly.RAST.CDS.3182

1323. adenylate kinase Inorganic triphosphate
   AMP + Triphosphate ⇌ PPi + ADP  (cytosol_0)
   Note: PROTEIN_ASSOCIATION:B2R09.fsa_assembly.RAST.CDS.30

1324. polyphosphate kinase
   PPi + H plus + ATP ⇌ ADP + Triphosphate  (cytosol_0)
   Note: PROTEIN_ASSOCIATION:B2R09.fsa_assembly.RAST.CDS.2908

1325. rxn42230
   2 ATP + Reduced Flavoproteins + 2 CbiII ⇌ 3 H plus + 2 Triphosphate + 2 Adenosyl cobinamide + Oxidized Flavoproteins  (cytosol_0)
   Note: PROTEIN_ASSOCIATION:(B2R09.fsa_assembly.RAST.CDS.1986 or B2R09.fsa_assembly.RAST.CDS.80)

1326. Lysophospholipase L1 2 acylglycerophosphotidate n C18 1 periplasm
   H2O + 1 octadec 11 enoyl sn glycerol 3 phosphate ⇌ 2 H plus + Glycerol 3 phosphate + octadecenoate  (cytosol_0)
   Note: PROTEIN_ASSOCIATION:B2R09.fsa_assembly.RAST.CDS.3007

1327. Lauroyl CoA acceptor 2 3 oxidoreductase
   H plus + FAD + Lauroyl CoA ⇌ FADH2 + 2E Dodecenoyl CoA  (cytosol_0)
   Note: PROTEIN_ASSOCIATION:(B2R09.fsa_assembly.RAST.CDS.1702 or B2R09.fsa_assembly.RAST.CDS.1593 or B2R09.fsa_assembly.RAST.CDS.2700 or B2R09.fsa_assembly.RAST.CDS.1820)

1328. S 3 Hydroxydodecanoyl CoA hydro lyase
   S 3 Hydroxydodecanoyl CoA ⇌ H2O + 2E Dodecenoyl CoA  (cytosol_0)
   Note: PROTEIN_ASSOCIATION:((B2R09.fsa_assembly.RAST.CDS.3531 or B2R09.fsa_assembly.RAST.CDS.131 or B2R09.fsa_assembly.RAST.CDS.1828 or B2R09.fsa_assembly.RAST.CDS.1587 or B2R09.fsa_assembly.RAST.CDS.1703 or B2R09.fsa_assembly.RAST.CDS.1707 or B2R09.fsa_assembly.RAST.CDS.3206) or B2R09.fsa_assembly.RAST.CDS.949)

1329. Lysophospholipase L1 2 acylglycerophosphoethanolamine n C18 1 periplasm
   H2O + L 2 Lysophosphatidylethanolamine ⇌ H plus + Glycerophosphoethanolamine + octadecenoate  (cytosol_0)
   Note: PROTEIN_ASSOCIATION:B2R09.fsa_assembly.RAST.CDS.3007

1330. 1 Deoxy D xylulose 5 phosphate isomeroreductase
   NADP + 2 C methyl D erythritol4 phosphate ⇌ H plus + NADPH + 1 deoxy D xylulose5 phosphate  (cytosol_0)
   Note: PROTEIN_ASSOCIATION:B2R09.fsa_assembly.RAST.CDS.3475

1331. NAD dependent threonine 4 phosphate dehydrogenase
   NAD + 4 Phosphonooxy threonine ⇌ H plus + NADH + 2 Amino 3 oxo 4 phosphonooxybutyrate  (cytosol_0)
   Note: PROTEIN_ASSOCIATION:B2R09.fsa_assembly.RAST.CDS.3035

1332. 2S 3S 3 hydroxy 2 methylbutanoyl CoA NAD plus oxidoreductase
   NAD + 2 methyl 3 hydroxy butyryl CoA ⇌ H plus + NADH + 2 Methylacetoacetyl CoA  (cytosol_0)
   Note: PROTEIN_ASSOCIATION:((B2R09.fsa_assembly.RAST.CDS.1298 or B2R09.fsa_assembly.RAST.CDS.2695) and (B2R09.fsa_assembly.RAST.CDS.1738 or B2R09.fsa_assembly.RAST.CDS.1707 or B2R09.fsa_assembly.RAST.CDS.2693 or B2R09.fsa_assembly.RAST.CDS.1587 or B2R09.fsa_assembly.RAST.CDS.1298 or B2R09.fsa_assembly.RAST.CDS.2947 or B2R09.fsa_assembly.RAST.CDS.131 or B2R09.fsa_assembly.RAST.CDS.1602 or B2R09.fsa_assembly.RAST.CDS.2695))

1333. Lysophospholipase L2 2 acylglycerophosphoethanolamine n C16 0
   H2O + 2 Acyl sn glycero 3 phosphoethanolamine n C16 0 ⇌ H plus + Glycerophosphoethanolamine + Palmitate  (cytosol_0)
   Note: PROTEIN_ASSOCIATION:B2R09.fsa_assembly.RAST.CDS.3007

1334. 3 Hydroxyoctodecanoyl ACP NADP plus oxidoreductase
   H plus + NADPH + 3 Oxooctodecanoyl ACP ⇌ NADP + 3 Hydroxyoctodecanoyl ACP  (cytosol_0)
   Note: PROTEIN_ASSOCIATION:B2R09.fsa_assembly.RAST.CDS.141

1335. trans Octodec 2 enoyl ACP hydro lyase
   3 Hydroxyoctodecanoyl ACP ⇌ H2O + trans Octodec 2 enoyl ACP  (cytosol_0)
   Note: PROTEIN_ASSOCIATION:B2R09.fsa_assembly.RAST.CDS.3470

1336. vanillate oxygen oxidoreductase demethylating
   H plus + NADH + O2 + Vanillate → NAD + H2O + Protocatechuate + Formaldehyde  (cytosol_0)
   Note: PROTEIN_ASSOCIATION:B2R09.fsa_assembly.RAST.CDS.2663

1337. S hydroxymethylglutathione synthase
   GSH + Formaldehyde ⇌ S Hydroxymethylglutathione  (cytosol_0)
   Note: PROTEIN_ASSOCIATION:Unknown

1338. S hydroxymethylglutathione NADP plus oxidoreductase
   NADP + S Hydroxymethylglutathione ⇌ H plus + NADPH + S Formylglutathione  (cytosol_0)
   Note: PROTEIN_ASSOCIATION:(B2R09.fsa_assembly.RAST.CDS.2656 or B2R09.fsa_assembly.RAST.CDS.1353)

1339. L Histidinol NAD plus oxidoreductase
   NAD + L Histidinol ⇌ H plus + NADH + L Histidinal  (cytosol_0)
   Note: PROTEIN_ASSOCIATION:B2R09.fsa_assembly.RAST.CDS.1396

1340. Lysophospholipase L1 2 acylglycerophosphoglycerol n C16 1 periplasm
   H2O + 1 Acyl sn glycero 3 phosphoglycerol hexadec 9 enoyl ⇌ H plus + hexadecenoate + Glycerophosphoglycerol  (cytosol_0)
   Note: PROTEIN_ASSOCIATION:B2R09.fsa_assembly.RAST.CDS.3007

1341. Lysophospholipase L2 2 acylglycerophosphoglycerol n C12 0
   H2O + 2 Acyl sn glycero 3 phosphoglycerol dodecanoyl ⇌ H plus + ddca + Glycerophosphoglycerol  (cytosol_0)
   Note: PROTEIN_ASSOCIATION:B2R09.fsa_assembly.RAST.CDS.3007

1342. Lysophospholipase L1 2 acylglycerophosphotidate n C16 0 periplasm
   H2O + 1 hexadecanoyl sn glycerol 3 phosphate ⇌ 2 H plus + Glycerol 3 phosphate + Palmitate  (cytosol_0)
   Note: PROTEIN_ASSOCIATION:B2R09.fsa_assembly.RAST.CDS.3007

1343. formamidopyrimidine nucleoside triphosphate amidohydrolase
   H2O + Formamidopyrimidine nucleoside triphosphate ⇌ H plus + Formate + 2 5 Diaminopyrimidine nucleoside triphosphate  (cytosol_0)
   Note: PROTEIN_ASSOCIATION:B2R09.fsa_assembly.RAST.CDS.1827

1344. 2 hydroxymuconate semialdehyde formylhydrolase
   H plus + Formate + Oxopent 4 enoate ⇌ H2O + 2 Hydroxymuconic semialdehyde  (cytosol_0)
   Note: PROTEIN_ASSOCIATION:B2R09.fsa_assembly.RAST.CDS.2529

1345. Formate tetrahydrofolate ligase ADP forming
   ATP + Formate + Tetrahydrofolate → ADP + Phosphate + 10 Formyltetrahydrofolate  (cytosol_0)
   Note: PROTEIN_ASSOCIATION:B2R09.fsa_assembly.RAST.CDS.1536

1346. 10 Formyltetrahydrofolate L glutamate ligase ADP forming
   ATP + L Glutamate + 10 Formyltetrahydrofolate → H plus + ADP + Phosphate + 10 Formyl THF L glutamate  (cytosol_0)
   Note: PROTEIN_ASSOCIATION:(B2R09.fsa_assembly.RAST.CDS.2003 and B2R09.fsa_assembly.RAST.CDS.2003)

1347. 8 methyl trans dec 2 enoyl ACP NAD plus oxidoreductase A specific
   H plus + NADH + 8 methyl trans dec 2 enoyl ACP → NAD + 8 methyl decanoyl ACP  (cytosol_0)
   Note: PROTEIN_ASSOCIATION:(B2R09.fsa_assembly.RAST.CDS.2858 or B2R09.fsa_assembly.RAST.CDS.3514)

1348. Glycerate NAD plus oxidoreductase
   NAD + Glycerate ⇌ H plus + NADH + Tartronate semialdehyde  (cytosol_0)
   Note: PROTEIN_ASSOCIATION:B2R09.fsa_assembly.RAST.CDS.3153

1349. 14 methyl trans pentadec 2 enoyl ACP NAD plus oxidoreductase A specific
   H plus + NADH + 14 methyl trans pentadec 2 enoyl ACP → NAD + 14 methyl pentadecanoyl ACP  (cytosol_0)
   Note: PROTEIN_ASSOCIATION:(B2R09.fsa_assembly.RAST.CDS.2858 or B2R09.fsa_assembly.RAST.CDS.3514)

1350. 13 methyl trans tetra dec 2 enoyl ACP NAD plus oxidoreductase A specific
   H plus + NADH + 13 methyl trans tetra dec 2 enoyl ACP → NAD + 13 methyl tetra decanoyl ACP  (cytosol_0)
   Note: PROTEIN_ASSOCIATION:(B2R09.fsa_assembly.RAST.CDS.2858 or B2R09.fsa_assembly.RAST.CDS.3514)

1351. Lysophospholipase L2 2 acylglycerophosphotidate n C18 0
   H2O + 2 octadecanoyl sn glycerol 3 phosphate ⇌ 2 H plus + Glycerol 3 phosphate + ocdca  (cytosol_0)
   Note: PROTEIN_ASSOCIATION:B2R09.fsa_assembly.RAST.CDS.3007

1352. 2 5 Dihydro 5 oxofuran 2 acetate lyase decyclizing
   Muconolactone ⇌ H plus + cis cis Muconate  (cytosol_0)
   Note: PROTEIN_ASSOCIATION:(B2R09.fsa_assembly.RAST.CDS.2543 or B2R09.fsa_assembly.RAST.CDS.2545 or B2R09.fsa_assembly.RAST.CDS.2541 or B2R09.fsa_assembly.RAST.CDS.2542)

1353. S dihydroorotate amidohydrolase
   H2O + S Dihydroorotate ⇌ H plus + N Carbamoyl L aspartate  (cytosol_0)
   Note: PROTEIN_ASSOCIATION:(B2R09.fsa_assembly.RAST.CDS.230 or B2R09.fsa_assembly.RAST.CDS.3315 or B2R09.fsa_assembly.RAST.CDS.1493)

1354. L Homoserine NAD plus oxidoreductase
   NAD + L Homoserine ⇌ H plus + NADH + L Aspartate4 semialdehyde  (cytosol_0)
   Note: PROTEIN_ASSOCIATION:B2R09.fsa_assembly.RAST.CDS.2311

1355. L Aspartate 4 semialdehyde NADP plus oxidoreductase phosphorylating
   H plus + NADPH + 4 Phospho L aspartate → Phosphate + NADP + L Aspartate4 semialdehyde  (cytosol_0)
   Note: PROTEIN_ASSOCIATION:B2R09.fsa_assembly.RAST.CDS.1363

1356. L homoserine NADP plus oxidoreductase
   NADP + L Homoserine ⇌ H plus + NADPH + L Aspartate4 semialdehyde  (cytosol_0)
   Note: PROTEIN_ASSOCIATION:B2R09.fsa_assembly.RAST.CDS.2311

1357. Lysophospholipase L2 2 acylglycerophosphoethanolamine n C18 1
   H2O + 2 Acyl sn glycero 3 phosphoethanolamine octadec 11 enoyl ⇌ H plus + Glycerophosphoethanolamine + octadecenoate  (cytosol_0)
   Note: PROTEIN_ASSOCIATION:B2R09.fsa_assembly.RAST.CDS.3007

1358. 10 methyl trans undec 2 enoyl ACP NAD plus oxidoreductase A specific
   H plus + NADH + 10 methyl trans undec 2 enoyl ACP → NAD + 10 methyl undecanoyl ACP  (cytosol_0)
   Note: PROTEIN_ASSOCIATION:(B2R09.fsa_assembly.RAST.CDS.3514 or B2R09.fsa_assembly.RAST.CDS.2858)

1359. 6 methyl trans hept 2 enoyl ACP NAD plus oxidoreductase A specific
   H plus + NADH + 6 methyl trans hept 2 enoyl ACP → NAD + 6 methyl heptanoyl ACP  (cytosol_0)
   Note: PROTEIN_ASSOCIATION:(B2R09.fsa_assembly.RAST.CDS.2858 or B2R09.fsa_assembly.RAST.CDS.3514)

1360. S Adenosyl L methionine uroporphyrin III C methyltransferase
   NAD + Precorrin 2 ⇌ 2 H plus + NADH + Sirohydrochlorin  (cytosol_0)
   Note: PROTEIN_ASSOCIATION:B2R09.fsa_assembly.RAST.CDS.3327

1361. L threonine O 3 phosphate carboxy lyase
   H plus + L Threonine phosphate → CO2 + R 1 Aminopropan 2 yl phosphate  (cytosol_0)
   Note: PROTEIN_ASSOCIATION:B2R09.fsa_assembly.RAST.CDS.2470

1362. adenosylcobyric acid R 1 aminopropan 2 yl phosphate ligase
   ATP + R 1 Aminopropan 2 yl phosphate + Adenosylcobyric acid → H plus + ADP + Phosphate + Adenosyl cobinamide phosphate  (cytosol_0)
   Note: PROTEIN_ASSOCIATION:B2R09.fsa_assembly.RAST.CDS.2469

1363. Lactate ferricytochrome c 2 oxidoreductase
   2 Cytochrome c3 plus + D Lactate ⇌ 2 H plus + Pyruvate + 2 Cytochrome c2 plus  (cytosol_0)
   Note: PROTEIN_ASSOCIATION:(B2R09.fsa_assembly.RAST.CDS.2932 or B2R09.fsa_assembly.RAST.CDS.2667)

1364. D Alanine 2 oxoglutarate aminotransferase
   2 Oxoglutarate + D Alanine ⇌ Pyruvate + D Glutamate  (cytosol_0)
   Note: PROTEIN_ASSOCIATION:B2R09.fsa_assembly.RAST.CDS.1980

1365. D cysteine sulfide lyase deaminating pyruvate forming
   H2O + D Cysteine ⇌ H plus + NH3 + Pyruvate + H2S  (cytosol_0)
   Note: PROTEIN_ASSOCIATION:B2R09.fsa_assembly.RAST.CDS.210

1366. L Valine pyruvate aminotransferase
   Pyruvate + L Valine ⇌ 3 Methyl 2 oxobutanoate + L Alanine  (cytosol_0)
   Note: PROTEIN_ASSOCIATION:B2R09.fsa_assembly.RAST.CDS.3429

1367. RXN0 6977c
   H2O + L alanylglycine ⇌ Glycine + L Alanine  (cytosol_0)
   Note: PROTEIN_ASSOCIATION:(B2R09.fsa_assembly.RAST.CDS.2882 or B2R09.fsa_assembly.RAST.CDS.3040 or B2R09.fsa_assembly.RAST.CDS.2953 or B2R09.fsa_assembly.RAST.CDS.1359)

1368. gamma L glutamyl L cysteine glycine ligase ADP forming
   ATP + Glycine + gamma Glutamylcysteine → H plus + ADP + Phosphate + GSH  (cytosol_0)
   Note: PROTEIN_ASSOCIATION:B2R09.fsa_assembly.RAST.CDS.291

1369. glutathione gamma glutamylaminopeptidase
   GSH + H2O ⇌ L Glutamate + Cys Gly  (cytosol_0)
   Note: PROTEIN_ASSOCIATION:(B2R09.fsa_assembly.RAST.CDS.321 or B2R09.fsa_assembly.RAST.CDS.571 or B2R09.fsa_assembly.RAST.CDS.2622)

1370. acetyl CoA L glutamate N acetyltransferase
   Acetyl CoA + L Glutamate → H plus + CoA + N Acetyl L glutamate  (cytosol_0)
   Note: PROTEIN_ASSOCIATION:(B2R09.fsa_assembly.RAST.CDS.1079 or (B2R09.fsa_assembly.RAST.CDS.593 or B2R09.fsa_assembly.RAST.CDS.3380 or B2R09.fsa_assembly.RAST.CDS.431 or B2R09.fsa_assembly.RAST.CDS.2877 or B2R09.fsa_assembly.RAST.CDS.2060 or B2R09.fsa_assembly.RAST.CDS.2903 or B2R09.fsa_assembly.RAST.CDS.91 or B2R09.fsa_assembly.RAST.CDS.2061))

1371. Lysophospholipase L2 2 acylglycerophosphoethanolamine n C14 0
   H2O + 2 Acyl sn glycero 3 phosphoethanolamine tetradecanoyl ⇌ H plus + Glycerophosphoethanolamine + Myristic acid  (cytosol_0)
   Note: PROTEIN_ASSOCIATION:B2R09.fsa_assembly.RAST.CDS.3007

1372. Guanylate kinase
   H plus + GMP + dATP ⇌ GDP + dADP  (cytosol_0)
   Note: PROTEIN_ASSOCIATION:B2R09.fsa_assembly.RAST.CDS.3355

1373. ATP dAMP phosphotransferase
   H plus + ATP + dAMP ⇌ ADP + dADP  (cytosol_0)
   Note: PROTEIN_ASSOCIATION:B2R09.fsa_assembly.RAST.CDS.30

1374. dATP pyruvate 2 O phosphotransferase
   Pyruvate + dATP ⇌ H plus + Phosphoenolpyruvate + dADP  (cytosol_0)
   Note: PROTEIN_ASSOCIATION:B2R09.fsa_assembly.RAST.CDS.1409

1375. Phosphoenolpyruvate D erythrose 4 phosphate C 1 carboxyvinyltransferase phosphate hydrolysing 2 carboxy 2 oxoethyl forming
   Phosphoenolpyruvate + H2O + D Erythrose4 phosphate → Phosphate + DAHP  (cytosol_0)
   Note: PROTEIN_ASSOCIATION:B2R09.fsa_assembly.RAST.CDS.3360

1376. 2 Dehydro 3 deoxy D arabino heptonate 7 phosphate phosphate lyase cyclyzing
   DAHP → Phosphate + 5 Dehydroquinate  (cytosol_0)
   Note: PROTEIN_ASSOCIATION:B2R09.fsa_assembly.RAST.CDS.3558

1377. 3 Dehydroquinate hydro lyase
   5 Dehydroquinate → H2O + 3 Dehydroshikimate  (cytosol_0)
   Note: PROTEIN_ASSOCIATION:B2R09.fsa_assembly.RAST.CDS.3342

1378. Shikimate NADP plus 3 oxidoreductase
   NADP + Shikimate ⇌ H plus + NADPH + 3 Dehydroshikimate  (cytosol_0)
   Note: PROTEIN_ASSOCIATION:B2R09.fsa_assembly.RAST.CDS.1129

1379. 2 3 Dihydroxy 3 methylpentanoate NADP plus oxidoreductase isomerizing
   NADP + 2 3 Dihydroxy 3 methylvalerate ⇌ H plus + NADPH + R 3 Hydroxy 3 methyl 2 oxopentanoate  (cytosol_0)
   Note: PROTEIN_ASSOCIATION:B2R09.fsa_assembly.RAST.CDS.263

1380. Lysophospholipase L2 2 acylglycerophosphoethanolamine n C18 0
   H2O + 2 Acyl sn glycero 3 phosphoethanolamine n C18 0 ⇌ H plus + Glycerophosphoethanolamine + ocdca  (cytosol_0)
   Note: PROTEIN_ASSOCIATION:B2R09.fsa_assembly.RAST.CDS.3007